chlorosalicylate degradation in an organism or community that the file does not name
Subsystem of GCA_001077535.2 (dienerlab/2026_strain_course), a genome-scale metabolic model of an organism or community that the file does not name. It holds 3 reactions and 1 gene.

reaction | equation | compartment | EC | gene rule | PMID
rxn02141_c0: 3-oxoadipate:NAD+ oxidoreductase | H+ + NADH + Maleylacetate => NAD + 3-Oxoadipate | cytosol | 1.3.1.32 | CP011968_1_621 | -
rxn02142_c0: 3-oxoadipate:NADP+ oxidoreductase | H+ + NADPH + Maleylacetate => NADP + 3-Oxoadipate | cytosol | 1.3.1.32 | CP011968_1_621 | -
rxn16086_c0: maleylacetate reductase | H+ + NADH + 5-Methylmaleylacetate => NAD + 2-Methyl-3-oxoadipate | cytosol | 1.3.1.32 | CP011968_1_621 | -